Smeli (Unsaif/metabolic_modelling_advancements): Propanoate metabolism
Organism: Sinorhizobium meliloti 1021
3 reactions and 4 genes.
The model file names no subsystems; reactions are grouped by the subsystem or pathway that their identifiers have in BiGG, VMH, KEGG or MetaCyc, so a group may be only a fragment of its pathway.

1. Acetyl-CoA synthase (propionate), EC 6.2.1.17
   ATP + Coenzyme A + Propionate (n-C3:0) => AMP + Propanoyl-CoA + Diphosphate  (cytosol)
   Genes: NP_384825.1 or NP_387435.1 or NP_435543.1

2. Propionyl-CoA carboxylase, EC 6.4.1.3
   ATP + Bicarbonate + Propanoyl-CoA => ADP + H+ + (S)-Methylmalonyl-CoA + Phosphate  (cytosol)
   Genes: NP_437987.1

3. (S)-Methylmalonate semialdehyde:NAD+ oxidoreductase (CoA-propanoylating), EC 1.2.1.27
   Coenzyme A + Nicotinamide adenine dinucleotide + (S)-Methylmalonate semialdehyde => CO2 + Nicotinamide adenine dinucleotide - reduced + Propanoyl-CoA  (cytosol)